One subsystem of Path2Models BMID000000141313, a genome-scale metabolic model of Xanthomonas oryzae pv. oryzae (strain MAFF 311018): 27 reactions and 33 genes.
The model assigns no subsystems; reactions are grouped by the KEGG pathway of their KEGG reaction, so a group may be only a fragment of its pathway. Arrows are two-way because the pipeline did not curate directions.

1. succinyl-CoA:acetoacetate CoA-transferase, EC 2.8.3.5
   acetoacetate + succinyl-CoA(5-) <-> acetoacetyl-CoA(4-) + succinate(2-)  (intracellular)
   Genes: XOO_0726 or XOO_0727

2. Acetyl-CoA:acetyl-CoA C-acetyltransferase, EC 2.3.1.16, 2.3.1.9
   CoA + acetoacetyl-CoA(4-) <-> 2 acetyl-CoA(4-)  (intracellular)
   Genes: XOO_1778 or XOO_3858

3. (S)-3-hydroxy-3-methylglutaryl-CoA acetoacetate-lyase (acetyl-CoA-forming), EC 4.1.3.4
   acetoacetate + acetyl-CoA(4-) <-> (3S)-3-hydroxy-3-methylglutaryl-CoA(5-)  (intracellular)
   Genes: XOO_2753 or MetaCyc_GIX9_2794_MONOMER

4. (S)-3-Hydroxy-3-methylglutaryl-CoA hydro-lyase (trans-3-methylglutaconyl-CoA-forming), EC 4.2.1.18
   H2O + 3-methylglutaconyl-CoA <-> (3S)-3-hydroxy-3-methylglutaryl-CoA(5-)  (intracellular)
   Genes: XOO_2751

5. acetyl-CoA:propanoyl-CoA 2-C-acetyltransferase, EC 2.3.1.16, 2.3.1.9
   CoA + 2-methylacetoacetyl-CoA(4-) <-> acetyl-CoA(4-) + propionyl-CoA(4-)  (intracellular)
   Genes: XOO_2396

6. (S)-Methylmalonate semialdehyde:NAD+ oxidoreductase (CoA-propanoylating), EC 1.2.1.27
   CoA + NAD(+) + (S)-methylmalonate semialdehyde <-> NADH(2-) + CO(2) + propionyl-CoA(4-)  (intracellular)
   Genes: XOO_1738

7. R07603, EC 1.2.4.4
   2 H(+) + (S)-3-methyl-2-oxovalerate + Thiamine diphosphate <-> CO(2) + 2-Methyl-1-hydroxybutyl-TPP  (intracellular)
   Genes: XOO_0658 or XOO_1923

8. R07604, EC 1.2.4.4
   H(+) + [Dihydrolipoyllysine-residue (2-methylpropanoyl)transferase] S-(2-methylbutanoyl)dihydrolipoyllysine + Thiamine diphosphate <-> 2-Methyl-1-hydroxybutyl-TPP + Enzyme N6-(lipoyl)lysine  (intracellular)
   Genes: XOO_0658 or XOO_1923

9. enzyme N6-(dihydrolipoyl)lysine:NAD+ oxidoreductase, EC 1.8.1.4
   H(+) + NADH(2-) + Enzyme N6-(lipoyl)lysine <-> dihydrolipoylprotein + NAD(+)  (intracellular)
   Genes: XOO_0658 or XOO_1923 or XOO_1924 or XOO_1925 or XOO_0036 or XOO_0656 or XOO_3852 or XOO_3853 or XOO_3855 or XOO_4010

10. (S)-2-methylbutanoyl-CoA:enzyme N6-(dihydrolipoyl)lysine S-(2-methylbutanoyl)transferase, EC 2.3.1.168
   dihydrolipoylprotein + 2-methylbutanoyl-CoA <-> CoA + [Dihydrolipoyllysine-residue (2-methylpropanoyl)transferase] S-(2-methylbutanoyl)dihydrolipoyllysine  (intracellular)
   Genes: XOO_0658 or XOO_1923

11. (3R)-beta-leucine:NAD+ oxidoreductase(deaminating), EC 1.4.1.9
   H2O + (3R)-beta-leucine zwitterion + NAD(+) <-> H(+) + NADH(2-) + NH4(+) + 3-oxo-4-methylpentanoate  (intracellular)
   Genes: XOO_1780

12. L-leucine:NAD+ oxidoreductase (deaminating), EC 1.4.1.9
   H(+) + NADH(2-) + NH4(+) + 4-methyl-2-oxopentanoate <-> L-leucine zwitterion + H2O + NAD(+)  (intracellular)
   Genes: XOO_1780 or XOO_3425 or MetaCyc_GIX9_1806_MONOMER

13. L-Leucine:2-oxoglutarate aminotransferase, EC 2.6.1.42, 2.6.1.6, 2.6.1.67
   4-methyl-2-oxopentanoate + L-glutamate <-> L-leucine zwitterion + 2-oxoglutarate  (intracellular)
   Genes: XOO_3425 or XOO_1780 or MetaCyc_GIX9_3482_MONOMER

14. L-Valine:2-oxoglutarate aminotransferase, EC 2.6.1.42, 2.6.1.6
   3-methyl-2-oxobutanoate + L-glutamate <-> L-valine zwitterion + 2-oxoglutarate  (intracellular)
   Genes: XOO_3425 or XOO_0992 or XOO_1780 or MetaCyc_GIX9_3482_MONOMER

15. L-Isoleucine:2-oxoglutarate aminotransferase, EC 2.6.1.42, 2.6.1.67
   2-oxoglutarate + L-isoleucine zwitterion <-> (S)-3-methyl-2-oxovalerate + L-glutamate  (intracellular)
   Genes: XOO_3425 or XOO_1780 or MetaCyc_GIX9_3482_MONOMER

16. L-Isoleucine:oxygen oxidoreductase (deaminating), EC 1.4.3.2
   H2O + L-isoleucine zwitterion + dioxygen <-> NH4(+) + hydrogen peroxide + (S)-3-methyl-2-oxovalerate  (intracellular)
   Genes: XOO_3425

17. L-Valine:NAD+ oxidoreductase(deaminating), EC 1.4.1.23, 1.4.1.9
   H(+) + NADH(2-) + NH4(+) + 3-methyl-2-oxobutanoate <-> L-valine zwitterion + H2O + NAD(+)  (intracellular)
   Genes: XOO_1780 or XOO_0992 or XOO_3425

18. 3-Hydroxy-2-methylpropanoate:NAD+ oxidoreductase, EC 1.1.1.31, 1.1.1.35
   3-hydroxy-2-isobutyrate + NAD(+) <-> H(+) + NADH(2-) + (S)-methylmalonate semialdehyde  (intracellular)
   Genes: XOO_1744 or XOO_1742 or MetaCyc_GIX9_1768_MONOMER

19. (S)-Methylmalonate semialdehyde:NAD+ oxidoreductase, EC 1.2.1.3
   H2O + NAD(+) + (S)-methylmalonate semialdehyde <-> 2 H(+) + NADH(2-) + methylmalonate(2-)  (intracellular)
   Genes: XOO_2105 or XOO_3521

20. (2S,3S)-3-hydroxy-2-methylbutanoyl-CoA:NAD+ oxidoreductase, EC 1.1.1.178, 1.1.1.35
   H(+) + NADH(2-) + 2-methylacetoacetyl-CoA(4-) <-> (2S,3S)-3-hydroxy-2-methylbutanoyl-CoA(4-) + NAD(+)  (intracellular)
   Genes: XOO_1744

21. (2S,3S)-3-Hydroxy-2-methylbutanoyl-CoA hydro-liase, EC 4.2.1.17
   H2O + 2-methylbut-2-enoyl-CoA <-> (2S,3S)-3-hydroxy-2-methylbutanoyl-CoA(4-)  (intracellular)
   Genes: XOO_1744

22. L-Alanine:3-oxopropanoate aminotransferase, EC 2.6.1.18
   L-alanine zwitterion + (S)-methylmalonate semialdehyde <-> (S)-3-aminoisobutyric acid zwitterion + pyruvate  (intracellular)
   Genes: XOO_2635

23. L-3-amino-isobutanoate:2-oxoglutarate aminotransferase, EC 2.6.1.22
   2-oxoglutarate + (S)-3-aminoisobutyric acid zwitterion <-> L-glutamate + (S)-methylmalonate semialdehyde  (intracellular)

24. 3-Methylcrotonoyl-CoA:carbon-dioxide ligase (ADP-forming), EC 6.4.1.4
   H(+) + ADP + phosphate + 3-methylglutaconyl-CoA <-> ATP + 3-methylbut-2-enoyl-CoA + bicarbonate  (intracellular)
   Genes: XOO_4121 or XOO_4122

25. 3-Hydroxyisopentyl-CoA hydro-lyase, EC 4.2.1.17
   H2O + 3-methylbut-2-enoyl-CoA <-> 3-hydroxyisovaleryl-CoA  (intracellular)
   Genes: XOO_1744

26. 3-methylbutanoyl-CoA:(acceptor) 2,3-oxidoreductase, EC 1.3.8.4, 1.3.8.7, 1.3.99.10, 1.3.99.3
   H(+) + isovaleryl-CoA + FAD <-> H(+) + FADH2 + 3-methylbut-2-enoyl-CoA  (intracellular)
   Genes: XOO_4123

27. (S)-3-Hydroxyisobutyryl-CoA hydro-lyase, EC 4.2.1.17
   H2O + methacrylyl-CoA <-> (S)-3-hydroxyisobutyryl-CoA  (intracellular)
   Genes: XOO_1744

Subsystem: Valine, leucine and isoleucine degradation